Glycerophospholipid metabolism in Gardnerella vaginalis
Subsystem of 2702.464 (emmamglass/bacterialvaginosis_interactions), a genome-scale metabolic model of Gardnerella vaginalis. It holds 7 reactions and 6 genes.
The model file names no subsystems; reactions are grouped by the subsystem or pathway that their identifiers have in BiGG, VMH, KEGG or MetaCyc, so a group may be only a fragment of its pathway.
The model names genes by KEGG entries, such as gva:HMPREF0424_1234. These are probably homologs, not this organism's own genes.

1. 1.1.1.8-RXN, EC 1.1.1.94
   NAD + Glycerol-3-phosphate ⇌ NADH + H+ + Glycerone-phosphate  (cytosol)
   Genes: gva:HMPREF0424_1234

2. Glycerol-3-Phosphate Dehydrogenase (Nad(P)+)-(Nadp), EC 1.1.1.94
   NADP + Glycerol-3-phosphate ⇌ NADPH + H+ + Glycerone-phosphate  (cytosol)
   Genes: gva:HMPREF0424_1234

3. Phsophatidyl-L-serine carboxy-lyase, EC 4.1.1.65
   ps_BS + H+ ⇌ Phosphatidylethanolamine + CO2  (cytosol)
   Genes: ttl:TtJL18_0879

4. CTP:phosphatidate cytidyltransferase, EC 2.7.7.41
   1,2-diacyl-sn-glycerol 3-phosphate + CTP ⇌ PPi + CDP-diacylglycerol  (cytosol)
   Genes: gva:HMPREF0424_0805

5. CDPdiacylglycerol:sn-glycerol-3-phosphate 3-phosphatidyltransferase, EC 2.7.8.5
   Glycerol-3-phosphate + CDP-diacylglycerol ⇌ CMP + Phosphatidylglycerophosphate + H+  (cytosol)
   Genes: gva:HMPREF0424_1023 or gva:HMPREF0424_0840

6. Cdp-Diacylglycerol:Phosphatidylglycerol 3-Phosphatidyltransferase, EC 2.7.8.-
   CDP-diacylglycerol + Phosphatidylglycerol ⇌ Cardiolipin + CMP + H+  (cytosol)
   Genes: gva:HMPREF0424_0802

7. CTP:sn-glycerol-3-phosphate cytidylyltransferase, EC 2.7.7.39
   CTP + Glycerol-3-phosphate ⇌ PPi + CDPglycerol  (cytosol)

Genes: gva:HMPREF0424_1023, gva:HMPREF0424_0840, gva:HMPREF0424_1234, gva:HMPREF0424_0802, ttl:TtJL18_0879, gva:HMPREF0424_0805